260223_iJN1463_updated_6 (AzizBenA/iJN1463_plastic_producer): Alternate Carbon Metabolism
Organism: Pseudomonas putida KT2440
63 reactions and 88 genes.
The model file names no subsystems; reactions are grouped by the subsystem or pathway that their identifiers have in BiGG, VMH, KEGG or MetaCyc, so a group may be only a fragment of its pathway.

1. Allantoate amidohydrolase (ALLTAMH), EC 3.5.3.9
   Allantoate + 2 H2O + 2 H+ → CO2 + 2 Ammonium + (-)-Ureidoglycolate  (cytosol)
   Genes: allE [PP_3530] or PP_0614 or hyuC [PP_4034]
   Rhea 32279, 32281; MetaNetX MNXR95768

2. Altronate hydrolase (ALTRH), EC 4.2.1.7
   D-Altronate → 2-Dehydro-3-deoxy-D-gluconate + H2O  (cytosol)
   Genes: PP_2834
   Rhea 15959, 15960; KEGG R01540; MetaNetX MNXR138045

3. 2-dehydro-3-deoxygluconokinase (DDGLK), EC 2.7.1.45, 2.7.1.178
   2-Dehydro-3-deoxy-D-gluconate + ATP → 2-Dehydro-3-deoxy-D-gluconate 6-phosphate + ADP + H+  (cytosol)
   Genes: kguK [PP_3378]
   Rhea 14799, 14797; KEGG R01541; MetaNetX MNXR138209

4. Arginine deiminase (ARGDr), EC 3.5.3.6
   L-Arginine + H2O → L-Citrulline + Ammonium  (cytosol)
   Genes: arcA [PP_1001]
   Rhea 19597, 19598; KEGG R00552; MetaNetX MNXR95941

5. Cytidine hydrolase (CYTDH), EC 3.2.2.3, 3.2.2.8
   Cytidine + H2O → Cytosine + D-Ribose  (cytosol)
   Genes: Nuh [PP_2460]
   Rhea 27958, 27959; KEGG R02137; MetaNetX MNXR97040

6. Ribokinase (RBK), EC 2.7.1.15
   ATP + D-Ribose → ADP + H+ + Alpha-D-Ribose 5-phosphate  (cytosol)
   Genes: rbsK [PP_2458]
   MetaNetX MNXR103431

7. Phosphopentomutase (PPM), EC 5.4.2.7, 5.4.2.2
   Alpha-D-Ribose 1-phosphate ⇌ Alpha-D-Ribose 5-phosphate  (cytosol)
   Genes: cpsG [PP_1777] or algC [PP_5288]
   MetaNetX MNXR103115

8. Fructose-1-phosphate kinase (FRUK), EC 2.7.1.56
   ATP + D-Fructose 1-phosphate → ADP + D-Fructose 1,6-bisphosphate + H+  (cytosol)
   Genes: fruK [PP_0794]
   Rhea 14216, 14213; MetaNetX MNXR99652

9. Glycerol-2-phosphate phosphatase (G2PP), EC 3.1.3.19
   Glycerol 2-phosphate + H2O → Glycerol + Phosphate  (cytosol)
   Genes: suhB [PP_0838]
   Rhea 13106, 13108; KEGG R01043; MetaNetX MNXR99852

10. Glycerol kinase (GLYK), EC 2.7.1.30
   ATP + Glycerol → ADP + Glycerol 3-phosphate + H+  (cytosol)
   Genes: glpK [PP_1075]
   Rhea 21644, 21645; KEGG R00847; MetaNetX MNXR100348

11. Glycerol-3-phosphate dehydrogenase (NADP) (G3PD2), EC 1.1.1.94
   Glycerol 3-phosphate + NADP+ ⇌ Dihydroxyacetone phosphate + H+ + NADPH  (cytosol)
   Genes: gpsA [PP_4169]
   Rhea 11096, 11099; KEGG R00844; MetaNetX MNXR99877

12. Alcohol dehydrogenase (glycerol) (ALCD19), EC 1.1.1.72, 1.1.1.21
   D-Glyceraldehyde + H+ + NADH ⇌ Glycerol + NAD+  (cytosol)
   Genes: aldB-I [PP_0545] or PP_2694 or frmA [PP_1616]
   Rhea 30029, 30027; KEGG R01036; MetaNetX MNXR95709

13. Galactarate dehydratase (GALCTD), EC 4.2.1.42
   D-Galactarate → 5-Dehydro-4-deoxy-D-glucarate + H2O  (cytosol)
   Genes: garD [PP_3601]
   Rhea 16008, 16006; KEGG R05608; MetaNetX MNXR99955

14. Gamma-glutamyl-gamma-aminobutyric acid hydrolase (GGGABAH), EC 3.5.1.94
   Gamma-glutamyl-gamma aminobutyric acid + H2O → 4-Aminobutanoate + L-Glutamate  (cytosol)
   Genes: PP_3598 or PP_5298 or spuA [PP_2179] or PP_1842
   Rhea 19740, 19739; KEGG R07419; MetaNetX MNXR100114

15. Gamma glutamyl putrescine synthase (GGPTRCS), EC 6.3.1.11
   ATP + L-Glutamate + Putrescine → ADP + Gamma-glutamyl-putrescine + H+ + Phosphate  (cytosol)
   Genes: PP_3148 or PP_4399 or PP_4547 or spuB [PP_5183] or spuI [PP_5184] or puuA-II [PP_5299] or puuA-I [PP_2178]
   MetaNetX MNXR100132

16. Gamma glutamyl putrescine oxidase (GGPTRCO)
   Gamma-glutamyl-putrescine + H2O + O2 → Gamma-glutamyl-gamma-butyraldehyde + Hydrogen peroxide + Ammonium  (cytosol)
   Genes: puuB [PP_2448] or PP_3146 or PP_4548 or PP_4020 or PP_5273
   MetaNetX MNXR100131

17. Glucarate dehydratase (GLCRD), EC 4.2.1.40
   D-Glucarate → 5-Dehydro-4-deoxy-D-glucarate + H2O  (cytosol)
   Genes: gudD [PP_4757]
   Rhea 14574, 14576; KEGG R02752; MetaNetX MNXR100220

18. Hydroxypyruvate reductase (NADH) (HPYRRx), EC 1.1.1.26, 1.1.1.29, 1.1.1.81
   H+ + Hydroxypyruvate + NADH ⇌ (R)-Glycerate + NAD+  (cytosol)
   Genes: hprA [PP_0762]
   Rhea 17906, 17907; KEGG R01388; MetaNetX MNXR100325

19. Tartronate semialdehyde reductase (TRSARr), EC 1.1.1.60
   2-Hydroxy-3-oxopropanoate + H+ + NADH ⇌ (R)-Glycerate + NAD+  (cytosol)
   Genes: glxR [PP_4299]
   Rhea 18846, 18845; KEGG R01745; MetaNetX MNXR100682

20. Gluconokinase (GNK), EC 2.7.1.12
   ATP + D-Gluconate → 6-Phospho-D-gluconate + ADP + H+  (cytosol)
   Genes: gnuK [PP_3416]
   Rhea 19434, 19436; KEGG R01737; MetaNetX MNXR100390

21. Hydroxypyruvate isomerase (HPYRI), EC 5.3.1.22
   Hydroxypyruvate ⇌ 2-Hydroxy-3-oxopropanoate  (cytosol)
   Genes: hyi [PP_4298]
   Rhea 11955, 11954; KEGG R01394; MetaNetX MNXR100692

22. Hydroxypyruvate reductase (NADPH) (HPYRRy), EC 1.1.1.79, 1.1.1.81
   H+ + Hydroxypyruvate + NADPH → (R)-Glycerate + NADP+  (cytosol)
   Genes: ttuD [PP_4300]
   Rhea 18660, 18659; KEGG R01392; MetaNetX MNXR100336

23. Lactaldehyde dehydrogenase (LCADi), EC 1.2.1.22
   H2O + L-Lactaldehyde + NAD+ → 2 H+ + L-Lactate + NADH  (cytosol)
   Genes: aldB-I [PP_0545] or PP_2694
   Rhea 14279, 14277; KEGG R01446; MetaNetX MNXR101018

24. 3-Methylbutanoyl-CoA:(acceptor) 2,3-oxidoreductase (MBCOAi), EC 1.3.99.10, 1.3.8.7, 1.3.8.4
   FAD + Isovaleryl-CoA → 3-Methylbut-2-enoyl-CoA + FADH2  (cytosol)
   Genes: ivd [PP_4064]
   Rhea 12277, 31063; KEGG R04095; MetaNetX MNXR95318

25. 2-methylcitrate synthase (MCITS), EC 2.3.3.5
   H2O + Oxaloacetate + Propanoyl-CoA → 2-Methylcitrate + CoA + H+  (cytosol)
   Genes: prpC [PP_2335]
   Rhea 23781, 23780; KEGG R00931; MetaNetX MNXR101417

26. 2-methylcitrate dehydratase (MCITD), EC 4.2.1.79
   2-Methylcitrate → Cis-2-Methylaconitate + H2O  (cytosol)
   Genes: prpD [PP_2338]
   Rhea 17725, 17728; KEGG R04424; MetaNetX MNXR101413

27. 2-methylisocitrate dehydratase (MICITDr), EC 4.2.1.99
   Cis-2-Methylaconitate + H2O ⇌ Methylisocitrate  (cytosol)
   Genes: acnA-II [PP_2336]
   Rhea 17943, 17944; KEGG R04425; MetaNetX MNXR101580

28. Methylisocitrate lyase (MCITL2), EC 4.1.3.30
   Methylisocitrate ⇌ Pyruvate + Succinate  (cytosol)
   Genes: mmgF [PP_2334]
   Rhea 16812, 16811; KEGG R00409; MetaNetX MNXR101415

29. Propanoyl-CoA: succinate CoA-transferase (PPCSCT), EC 2.8.3.1
   Propanoyl-CoA + Succinate → Propionate (n-C3:0) + Succinyl-CoA  (cytosol)
   Genes: scpC [PP_0154]
   MetaNetX MNXR103103

30. 2-oxopent-4-enoate hydratase (OP4ENH), EC 4.2.1.80
   H2O + 2-Oxopent-4-enoate → 4-Hydroxy-2-oxopentanoate  (cytosol)
   Genes: pWW0_094
   Rhea 22582, 22581; MetaNetX MNXR126136

31. 4-hydroxy-2-oxopentanoate aldolase (HOPNTAL), EC 4.1.3.39, 4.1.2.n4
   4-Hydroxy-2-oxopentanoate → Acetaldehyde + Pyruvate  (cytosol)
   Genes: pWW0_092
   KEGG R00750; MetaNetX MNXR100679

32. Aldehyde dehydrogenase (acetaldehyde, NADP) (ALDD2y), EC 1.2.1.4, 1.2.1.-, 1.2.1.5
   Acetaldehyde + H2O + NADP+ → Acetate + 2 H+ + NADPH  (cytosol)
   Genes: yqhD [PP_2492]
   Rhea 25298, 25300; KEGG R00711; MetaNetX MNXR95750 Closed in the default model.

33. Aldehyde dehydrogenase (acetaldehyde, NAD) (ALDD2x), EC 1.2.1.3, 1.2.1.5
   Acetaldehyde + H2O + NAD+ → Acetate + 2 H+ + NADH  (cytosol)
   Genes: PP_2589 or aldB-I [PP_0545] or PP_2694
   Rhea 25294, 25297; KEGG R00710; MetaNetX MNXR95749 Closed in the default model.

34. Phosphoglycolate phosphatase (PGLYCP), EC 3.1.3.18
   2-Phosphoglycolate + H2O → Glycolate + Phosphate  (cytosol)
   Genes: PP_0416 or gph [PP_1764]
   Rhea 14369, 14371; KEGG R01334; MetaNetX MNXR102543

35. Phosphoglucomutase (PGMT), EC 5.4.2.2, 5.4.2.8, 5.4.2.5
   D-Glucose 1-phosphate ⇌ D-Glucose 6-phosphate  (cytosol)
   Genes: cpsG [PP_1777] or algC [PP_5288] or pgm [PP_3578]
   KEGG R08639; MetaNetX MNXR102548

36. Phosphomannomutase (PMANM), EC 5.4.2.8
   D-Mannose 1-phosphate ⇌ D-Mannose 6-phosphate  (cytosol)
   Genes: cpsG [PP_1777] or algC [PP_5288]
   Rhea 11141, 11143; KEGG R01818; MetaNetX MNXR101729

37. Mannose-6-phosphate isomerase (MAN6PI), EC 5.3.1.8
   D-Mannose 6-phosphate ⇌ D-Fructose 6-phosphate  (cytosol)
   Genes: algA [PP_1277] or PP_1776
   KEGG R01819; MetaNetX MNXR101382

38. Phosphate acetyltransferase (PTA2), EC 2.3.1.8, 2.3.1.222
   Phosphate + Propanoyl-CoA → CoA + Propanoyl phosphate  (cytosol)
   Genes: pta [PP_0774]
   Rhea 28046, 28049; KEGG R00921; MetaNetX MNXR102416

39. Ribose 1-phosphokinase (R1PK)
   ATP + Alpha-D-Ribose 1-phosphate → ADP + H+ + D-Ribose 1,5-bisphosphate  (cytosol)
   Rhea 29776, 29775; MetaNetX MNXR103408

40. Ribose-1,5-bisphosphokinase (R15BPK), EC 2.7.4.23
   ATP + D-Ribose 1,5-bisphosphate → ADP + 5-Phospho-alpha-D-ribose 1-diphosphate  (cytosol)
   Genes: phnN [PP_4469]
   Rhea 20110, 20111; KEGG R06836; MetaNetX MNXR103407

41. Taurine dioxygenase (TAUDO), EC 1.14.11.17
   2-Oxoglutarate + O2 + Taurine → Aminoacetaldehyde + CO2 + H+ + Sulfite + Succinate  (cytosol)
   Genes: atsK [PP_0230] or PP_0169
   Rhea 15909, 15910; KEGG R05320; MetaNetX MNXR104730

42. UDPglucose 4-epimerase (UDPG4E), EC 5.1.3.2
   UDPglucose ⇌ UDPgalactose  (cytosol)
   Genes: galE [PP_3129] or PP_0551 or wbpV [PP_1803]
   Rhea 22170, 22168; KEGG R00291; MetaNetX MNXR143428

43. Uridine hydrolase (URIH), EC 3.2.2.3
   H2O + Uridine → D-Ribose + Uracil  (cytosol)
   Genes: Nuh [PP_2460]
   Rhea 15580, 15578; KEGG R01080; MetaNetX MNXR105161

44. Acyl-CoA dehydrogenase (pentanoyl-CoA) (VCOAD)
   FAD + Pentanoyl-CoA ⇌ FADH2 + Pent-2-enoyl-CoA  (cytosol)
   Genes: fadE [PP_1893] or acd [PP_2216]
   Rhea 43456, 43458; MetaNetX MNXR105196

45. 2-hydroxyethyldisulfide reductase (2HESR)
   2-hydroxyethyldisulfide + 2 Reduced glutathione → Oxidized glutathione + 2 Mercaptoethanol  (cytosol)
   Genes: yghU [PP_2933]

46. NADPH-dependent curcumin reductase (CURR)
   Curcumin + H+ + NADPH → Dihydrocurcumin + NADP+  (cytosol)
   Genes: curA [PP_2476]

47. NADPH-dependent dihydrocurcumin reductase (DHCURR)
   Dihydrocurcumin + H+ + NADPH → NADP+ + Tetrahydrocurcumin  (cytosol)
   Genes: curA [PP_2476]

48. Arabinose-5-phosphate isomerase (A5PISO), EC 5.3.1.13
   D-Ribulose 5-phosphate ⇌ D-Arabinose 5-phosphate  (cytosol)
   Genes: kdsD [PP_0957] or PP_1806
   Rhea 23105, 23107; KEGG R01530; MetaNetX MNXR95132

49. Adenosine hydrolase (ADNUC), EC 3.2.2.8, 3.2.2.7, 3.2.2.1
   Adenosine + H2O → Adenine + D-Ribose  (cytosol)
   Genes: Nuh [PP_2460]
   Rhea 18672, 18671; KEGG R01245; MetaNetX MNXR95459

50. Aldehyde dehydrogenase (phenylacetaldehyde, NAD) (ALDD19xr), EC 1.2.1.5, 1.2.1.39
   H2O + NAD+ + Phenylacetaldehyde → 2 H+ + NADH + Phenylacetic acid  (cytosol)
   Genes: aldB-II [PP_2680] or (peaE [PP_3463] and PP_3464 and PP_3465)
   Rhea 21392, 21395; KEGG R02536; MetaNetX MNXR95743

51. Phenylacetate-CoA ligase (PACCOAL), EC 6.2.1.30
   ATP + CoA + Phenylacetic acid → AMP + Phenylacetyl-CoA + Diphosphate  (cytosol)
   Genes: paaK [PP_3279]
   Rhea 20959, 20958; KEGG R02539; MetaNetX MNXR102315

52. Ring 1,2-phenylacetyl-CoA epoxidase (NADPH) (PACCOAE)
   H+ + NADPH + O2 + Phenylacetyl-CoA → H2O + NADP+ + Ring 1,2-epoxyphenylacetyl-CoA  (cytosol)
   Genes: paaE [PP_3274] and paaD [PP_3275] and paaC [PP_3276] and paaB [PP_3277] and paaA [PP_3278]
   MetaNetX MNXR102314

53. Ring 1,2-epoxyphenylacetyl-CoA isomerase (oxepin-CoA forming) (REPHACCOAI)
   Ring 1,2-epoxyphenylacetyl-CoA ⇌ 2-oxepin-2(3H)-ylideneacetyl-CoA  (cytosol)
   Genes: paaG [PP_3283]
   MetaNetX MNXR103993

54. Oxepin-CoA hydrolase/ 3-oxo-5,6-dehydrosuberyl-CoA semialdehyde dehydrogenase (NADP+) (OXCOAHDH)
   2-oxepin-2(3H)-ylideneacetyl-CoA + 2 H2O + NADP+ → 3-oxo-5,6-dehydrosuberyl-CoA + 2 H+ + NADPH  (cytosol)
   Genes: paaZ [PP_3270]
   Rhea 34875, 34876; MetaNetX MNXR102240

55. 3-oxo-5,6-dehydrosuberyl-CoA thiolase (OXDHCOAT), EC 2.3.1.223
   3-oxo-5,6-dehydrosuberyl-CoA + CoA → 2,3-dehydroadipyl-CoA + Acetyl-CoA  (cytosol)
   Genes: paaG [PP_3283] and paaJ [PP_3280]
   Rhea 34441, 34440; MetaNetX MNXR102241

56. 2,3-dehydroadipyl-CoA hydratase (DHACOAH), EC 4.2.1.17
   2,3-dehydroadipyl-CoA + H2O ⇌ (3S)-3-Hydroxyadipyl-CoA  (cytosol)
   Genes: paaF [PP_3284]
   Rhea 34864, 34866; MetaNetX MNXR97357

57. 3-hydroxyadipyl-CoA dehydrogenase (NAD+) (HADPCOADH3), EC 1.1.1.35, 1.1.1.157
   (3S)-3-Hydroxyadipyl-CoA + NAD+ ⇌ H+ + NADH + 3-Oxoadipyl-CoA  (cytosol)
   Genes: paaH [PP_3282]
   Rhea 34851, 34852; KEGG R06941; MetaNetX MNXR100555

58. Aldehyde dehydrogenase (propanal, NADP) (ALDD3y_copy1)
   H2O + NADP+ + Propanal → 2 H+ + NADPH + Propionate (n-C3:0)  (cytosol)
   MetaNetX MNXR95754

59. Aldehyde dehydrogenase (butanal, NAD) (ALDD4)
   Butanal + H2O + NAD+ → Butyrate (n-C4:0) + 2 H+ + NADH  (cytosol)
   MetaNetX MNXR95755

60. Maltooligosyltrehalose trehalohydrolase (maltosyltrehalose) (MOTH1)
   H2O + Maltosyltrehalose → Maltose + Trehalose  (cytosol)
   Genes: treZ [PP_4051]
   MetaNetX MNXR101706

61. Maltose trehalose isomerase (MTI), EC 5.4.99.16
   Trehalose ⇌ Maltose  (cytosol)
   Genes: treSB [PP_4059] or treSA [PP_2918]
   Rhea 15145, 15147; KEGG R06218, R01557; MetaNetX MNXR101757

62. Amylomaltase (maltotriose) (AMALT1), EC 2.4.1.25
   Maltose + Maltotriose ⇌ D-Glucose + Maltotetraose  (cytosol)
   Genes: malQ [PP_4052]
   MetaNetX MNXR95800

63. Maltooligosyltrehalose synthase (maltotetraose) (MOTS1)
   Maltotetraose → Maltosyltrehalose  (cytosol)
   Genes: treY [PP_4053]
   MetaNetX MNXR101711

Genes: allE, PP_0614, hyuC, PP_2834, arcA, Nuh, paaF, fruK, suhB, gpsA, garD, PP_3598, PP_5298, spuA, PP_1842, puuB, PP_3146, PP_4548, PP_4020, PP_5273, PP_3148, PP_4399, PP_4547, spuB, spuI, puuA-II, puuA-I, gudD, hprA, glpK, gnuK, paaH, pWW0_092, hyi, ttuD, aldB-I, PP_2694, algA, PP_1776, ivd, prpD, mmgF, prpC, acnA-II, treZ, treY, treSB, treSA, pWW0_094, paaZ, paaG, paaJ, paaE, paaD, paaC, paaB, paaA, paaK, PP_0416, gph, cpsG, algC, pgm, scpC, pta, phnN, rbsK, atsK, PP_0169, glxR, galE, PP_0551, wbpV, fadE, acd, yghU, yqhD, malQ, curA, kdsD, PP_1806, frmA, aldB-II, peaE, PP_3464, PP_3465, PP_2589, kguK